# Phosphatidylethanolamine Biosynthesis PE(20:4(5Z,8Z,11Z,14Z)-OH(17)/18:0) (SMP0127448, PW129067)

Organism: Homo sapiens
Category: Metabolic

## Description
Phosphatidylethanolamines (PE) are a class of phospholipids that incorporate a phosphoric acid headgroup into a diacylglycerol backbone. They are the second most abundant phospholipid in eukaryotic cell membranes, and contrary to phosphatidylcholine, it is concentrated with phosphatidylserine in the cell membrane's inner leaflet. In Homo sapiens, there exist two phosphatidylethanolamine biosynthesis pathways. In the visualization, all enzymes that are dark green in colour are membrane-localized. The first pathway synthesizes phosphatidylethanolamine from ethanolamine via the Kennedy pathway. First, the cytosol-localized enzyme choline/ethanolamine kinase catalyzes the conversion of choline into phosphocholine. Second, choline-phosphate cytidylyltransferase, localized to the endoplasmic reticulum membrane, catalyzes the conversion of phosphocholine to CDP-choline. Last, choline/ethanolaminephosphotransferase catalyzes phosphatidylcholine biosynthesis from CDP-choline. It requires either magnesium or manganese ions as cofactors. Phosphatidylethanolamine is also synthesized from phosphatidylserine at the mitochondrial inner membrane by phosphatidylserine decarboxylase. Phosphatidylserine, itself, is synthesized using a base-exchange reaction with phosphatidylcholine. This reaction is catalyzed by phosphatidylserine synthase which is located in the endoplasmic reticulum membrane.

## Proteins
Choline/ethanolamine kinase (CHKB, Q9Y259); Ethanolamine-phosphate cytidylyltransferase (PCYT2, Q99447); PhosphatidylSerine SYnthase; Choline/EthanolaminePhosphoTransferase

## Genes in the diagram
CHKA, PTDSS1, PISD, CEPT1

## Metabolites
Adenosine diphosphate; Adenosine triphosphate; Carbon dioxide; CDP-ethanolamine; Choline; Cytidine monophosphate; Cytidine triphosphate; Ethanolamine; Hydrogen Ion; L-Serine; O-Phosphoethanolamine; Phosphatidylcholine; Pyrophosphate

## Reactions among these elements
1. Ethanolamine + Adenosine triphosphate => O-Phosphoethanolamine + Adenosine diphosphate + Hydrogen Ion; catalyst: Choline/ethanolamine kinase (CHKA)
2. Cytidine triphosphate + O-Phosphoethanolamine => Pyrophosphate + CDP-ethanolamine; catalyst: Ethanolamine-phosphate cytidylyltransferase (PCYT2)

## References
PMID 22791820, PMID 10893425, PMID 19915674, PMID 1618328, PMID 16554811, PMID 15489334, PMID 9083101, PMID 14702039